Reactions with no subsystem in Saccharomyces cerevisiae S288C (part 2 of 20)
Subsystem of ecYeastGEM_Osm (SysBioChalmers/workshops), a genome-scale metabolic model of Saccharomyces cerevisiae S288C. It holds 4272 reactions and 1137 genes.

- D-arabinose + NADP(+) + 1.1871e-07 prot_P38115 -> D-arabinono-1,4-lactone + H+ + NADPH in the cytoplasm. D-arabinose 1-dehydrogenase (NADP) (No1), encoded by ARA1.
- D-arabinono-1,4-lactone + oxygen + 1.3291e-05 prot_P54783 -> dehydro-D-arabinono-1,4-lactone + hydrogen peroxide in the cytoplasm. D-arabinono-1,4-lactone oxidase (No1), encoded by ALO1.
- dehydro-D-arabinono-1,4-lactone + hydrogen peroxide + 1.3291e-05 prot_P54783 -> D-arabinono-1,4-lactone + oxygen in the cytoplasm. D-arabinono-1,4-lactone oxidase (reversible) (No1), encoded by ALO1.
- NADP(+) + (S)-benzoin + 0.00010101 prot_P40580 -> H+ + NADPH + benzil in the cytoplasm. Benzil reductase ((S)-benzoin forming) IRC24 (EC 1.1.1.320) (Increased recombination centers protein 24) (No1), encoded by IRC24.
- H+ + NADPH + benzil + 0.00025961 prot_P40580 -> NADP(+) + (S)-benzoin in the cytoplasm. Benzil reductase ((S)-benzoin forming) IRC24 (EC 1.1.1.320) (Increased recombination centers protein 24) (reversible) (No1), encoded by IRC24.
- NADP(+) + pyridoxine + 2.3304e-08 prot_Q06494 -> H+ + NADPH + pyridoxal in the cytoplasm. Pyridoxine:NADP+ 4-oxidoreductase (No1), encoded by YPR127W.
- ATP + pyridoxal + 2.1204e-06 prot_P53727 -> ADP + H+ + pyridoxal 5'-phosphate in the cytoplasm. pyridoxal kinase (No1), encoded by BUD17.
- H+ + 3 H2O + L-glutamate + phosphate + pyridoxal 5'-phosphate -> pmet_r_4211_REV in the cytoplasm. D-ribose 5-phosphate,D-glyceraldehyde 3-phosphate pyridoxal 5-phosphate-lyase (glutamine-hydrolyzing) (reversible) (arm), encoded by SNO3 or SNO2.
- 4.4452e-08 prot_P43544 + pmet_r_4211_REV -> glyceraldehyde 3-phosphate + L-glutamine + aldehydo-D-ribose 5-phosphate in the cytoplasm. D-ribose 5-phosphate,D-glyceraldehyde 3-phosphate pyridoxal 5-phosphate-lyase (glutamine-hydrolyzing) (reversible) (No1), encoded by SNO3.
- glyceraldehyde 3-phosphate + L-glutamine + aldehydo-D-ribose 5-phosphate -> pmet_r_4211 in the cytoplasm. D-ribose 5-phosphate,D-glyceraldehyde 3-phosphate pyridoxal 5-phosphate-lyase (glutamine-hydrolyzing) (arm), encoded by SNO3 or SNO2.
- 4.4452e-08 prot_P43544 + pmet_r_4211 -> H+ + 3 H2O + L-glutamate + phosphate + pyridoxal 5'-phosphate in the cytoplasm. D-ribose 5-phosphate,D-glyceraldehyde 3-phosphate pyridoxal 5-phosphate-lyase (glutamine-hydrolyzing) (No1), encoded by SNO3.
- H+ + 3 H2O + L-glutamate + phosphate + pyridoxal 5'-phosphate -> pmet_r_4212_REV in the cytoplasm. D-ribulose 5-phosphate,D-glyceraldehyde 3-phosphate pyridoxal 5-phosphate-lyase (reversible) (arm), encoded by SNZ3 or SNZ2.
- 0.0021872 prot_P43545 + pmet_r_4212_REV -> D-ribulose 5-phosphate + glyceraldehyde 3-phosphate + L-glutamine in the cytoplasm. D-ribulose 5-phosphate,D-glyceraldehyde 3-phosphate pyridoxal 5-phosphate-lyase (reversible) (No1), encoded by SNZ3.
- D-ribulose 5-phosphate + glyceraldehyde 3-phosphate + L-glutamine -> pmet_r_4212 in the cytoplasm. D-ribulose 5-phosphate,D-glyceraldehyde 3-phosphate pyridoxal 5-phosphate-lyase (arm), encoded by SNZ3 or SNZ2.
- pmet_r_4212 + 0.0021872 prot_P43545 -> H+ + 3 H2O + L-glutamate + phosphate + pyridoxal 5'-phosphate in the cytoplasm. D-ribulose 5-phosphate,D-glyceraldehyde 3-phosphate pyridoxal 5-phosphate-lyase (No1), encoded by SNZ3.
- L-glutamate + pyruvate + 3.215e-05 prot_P52892 -> 2-oxoglutarate + L-alanine in the cytoplasm. L-Alanine:2-oxoglutarate aminotransferase (reversible) (No1), encoded by ALT2.
- 2-oxoglutarate + L-alanine + 4.5612e-05 prot_P52892 -> L-glutamate + pyruvate in the cytoplasm. L-Alanine:2-oxoglutarate aminotransferase (No1), encoded by ALT2.
- H+ [cytoplasm] + pyruvate [cytoplasm] -> H+ [mitochondrion] + pyruvate [mitochondrion]. pyruvate transport, encoded by (MPC1 and MPC3) or (MPC1 and MPC2).
- (R)-lactate [cytoplasm] + pyruvate [mitochondrion] -> (R)-lactate [mitochondrion] + pyruvate [cytoplasm]. D-lactate/pyruvate antiport, no gene assigned.
- (R)-lactate [mitochondrion] + pyruvate [cytoplasm] -> (R)-lactate [cytoplasm] + pyruvate [mitochondrion]. D-lactate/pyruvate antiport (reversible), no gene assigned.
- (R)-lactate [cytoplasm] + H+ [cytoplasm] -> (R)-lactate [mitochondrion] + H+ [mitochondrion]. D-lactate transport, no gene assigned.
- (R)-lactate [cytoplasm] + H+ [cytoplasm] -> (R)-lactate [extracellular] + H+ [extracellular]. D-lactate transport (reversible), encoded by JEN1.
- (R)-lactate [extracellular] + H+ [extracellular] -> (R)-lactate [cytoplasm] + H+ [cytoplasm]. D-lactate transport, encoded by JEN1.
- (R)-lactate + H+ -> pmet_r_4236 in the cytoplasm. (R)-lactate hydro-lyase (arm), encoded by HSP31 or SNO4 or HSP33 or HSP32.
- pmet_r_4236 + 0.00022222 prot_Q04432 -> H2O + methylglyoxal in the cytoplasm. (R)-lactate hydro-lyase (No1), encoded by HSP31.
- H2O + methylglyoxal -> pmet_r_4236_REV in the cytoplasm. (R)-lactate hydro-lyase (reversible) (arm), encoded by HSP31 or SNO4 or HSP33 or HSP32.
- 0.00022222 prot_Q04432 + pmet_r_4236_REV -> (R)-lactate + H+ in the cytoplasm. (R)-lactate hydro-lyase (reversible) (No1), encoded by HSP31.
- 0.00022222 prot_Q04902 + pmet_r_4236_REV -> (R)-lactate + H+ in the cytoplasm. (R)-lactate hydro-lyase (reversible) (No2), encoded by SNO4.
- 0.00022222 prot_Q08914 + pmet_r_4236_REV -> (R)-lactate + H+ in the cytoplasm. (R)-lactate hydro-lyase (reversible) (No3), encoded by HSP33.
- 0.00022222 prot_Q08992 + pmet_r_4236_REV -> (R)-lactate + H+ in the cytoplasm. (R)-lactate hydro-lyase (reversible) (No4), encoded by HSP32.
- pmet_r_4236 + 0.00022222 prot_Q04902 -> H2O + methylglyoxal in the cytoplasm. (R)-lactate hydro-lyase (No2), encoded by SNO4.
- pmet_r_4236 + 0.00022222 prot_Q08914 -> H2O + methylglyoxal in the cytoplasm. (R)-lactate hydro-lyase (No3), encoded by HSP33.
- pmet_r_4236 + 0.00022222 prot_Q08992 -> H2O + methylglyoxal in the cytoplasm. (R)-lactate hydro-lyase (No4), encoded by HSP32.
- H+ + 2 pyruvate -> CO2 + (2S)-2-acetolactate in the cytoplasm. pyruvate:pyruvate acetaldehydetransferase (decarboxylating); (S)-2-acetolactate pyruvate-lyase (carboxylating) (EC 2.2.1.6), no gene assigned.
- H+ [cytoplasm] + pyruvate [cytoplasm] -> H+ [extracellular] + pyruvate [extracellular]. pyruvate transport (reversible), encoded by JEN1.
- H+ [extracellular] + pyruvate [extracellular] -> H+ [cytoplasm] + pyruvate [cytoplasm]. pyruvate transport, encoded by JEN1.
- 2 pyruvate + 0.010064 prot_P40011 -> 4-hydroxy-4-methyl-2-oxoglutarate in the cytoplasm. 4-hydroxy-4-methyl-2-oxoglutarate pyruvate-lyase (pyruvate-forming) (reversible) (No1), encoded by YER010C.
- 4-hydroxy-4-methyl-2-oxoglutarate + 0.010064 prot_P40011 -> 2 pyruvate in the cytoplasm. 4-hydroxy-4-methyl-2-oxoglutarate pyruvate-lyase (pyruvate-forming) (No1), encoded by YER010C.
- ammonium + pyruvate + 1.634e-05 prot_P53095 -> D-Serine in the cytoplasm. D-serine ammonia-lyase (reversible) (No1), encoded by DSD1.
- phosphate + D-Serine -> H2O + O-phosphonatooxy-D-serine(2-) in the cytoplasm. D-O-Phosphoserine phosphohydrolase (reversible) (EC 3.1.3.3), no gene assigned.
- H2O + O-phosphonatooxy-D-serine(2-) -> phosphate + D-Serine in the cytoplasm. D-O-Phosphoserine phosphohydrolase (EC 3.1.3.3), no gene assigned.
- D-Serine + 1.634e-05 prot_P53095 -> ammonium + pyruvate in the cytoplasm. D-serine ammonia-lyase (No1), encoded by DSD1.
- H+ [cytoplasm] + O-phosphonatooxy-D-serine(2-) [cytoplasm] -> H+ [extracellular] + O-phosphonatooxy-D-serine(2-) [extracellular]. D-O-Phosphoserine transport in/out via proton symport (reversible), no gene assigned.
- H+ [extracellular] + O-phosphonatooxy-D-serine(2-) [extracellular] -> H+ [cytoplasm] + O-phosphonatooxy-D-serine(2-) [cytoplasm]. D-O-Phosphoserine transport in/out via proton symport, no gene assigned.
- 2-oxoglutarate + L-cysteinylglycine + 1.7253e-06 prot_P47016 -> H2O + N-(4-oxoglutarate)-L-cysteinylglycine in the cytoplasm. Deaminated glutathione amidase (dGSH amidase) (EC 3.5.1.-) (Nitrilase homolog 1) (reversible) (No1), encoded by NIT2.
- H2O + N-(4-oxoglutarate)-L-cysteinylglycine + 1.7253e-06 prot_P47016 -> 2-oxoglutarate + L-cysteinylglycine in the cytoplasm. Deaminated glutathione amidase (dGSH amidase) (EC 3.5.1.-) (Nitrilase homolog 1) (No1), encoded by NIT2.
- 2-oxoglutarate + ammonium + 2.0653e-06 prot_P49954 -> H2O + 2-Oxoglutaramate in the cytoplasm. Monoamide of a dicarboxylic acid amidohydrolase (reversible) (No1), encoded by NIT3.
- H2O + 2-Oxoglutaramate + 1.5873e-05 prot_P49954 -> 2-oxoglutarate + ammonium in the cytoplasm. Monoamide of a dicarboxylic acid amidohydrolase (No1), encoded by NIT3.
- H+ [cytoplasm] + L-cysteinylglycine [cytoplasm] -> H+ [mitochondrion] + L-cysteinylglycine [mitochondrion]. L-cysteinylglycine transport, no gene assigned.
- H+ [mitochondrion] + L-cysteinylglycine [mitochondrion] -> H+ [cytoplasm] + L-cysteinylglycine [cytoplasm]. L-cysteinylglycine transport (reversible), no gene assigned.
- H2O + L-cysteinylglycine + 8.3417e-09 prot_P43616 -> L-cysteine + L-glycine in the cytoplasm. L-cysteinylglycine dipeptidase (No1), encoded by DUG1.
- D-xylulose 5-phosphate + H+ + L-cysteine + L-glycine + O-acetyl-L-homoserine -> 4-methyl-5-(2-phosphonooxyethyl)thiazole + acetate + ammonium + CO2 + gamma-aminobutyrate + 3 H2O + pyruvate in the cytoplasm. thiazole phosphate synthesis (xylulose 5-phosphate), no gene assigned.
- H+ [cytoplasm] + L-cysteine [cytoplasm] -> H+ [extracellular] + L-cysteine [extracellular]. L-cystine transport (reversible), encoded by BAP2 or TAT1 or AGP1 or BAP3 or GNP1 or GAP1 or TAT2.
- H+ [extracellular] + L-cysteine [extracellular] -> H+ [cytoplasm] + L-cysteine [cytoplasm]. L-cystine transport, encoded by BAP2 or TAT1 or AGP1 or BAP3 or GNP1 or GAP1 or TAT2.
- L-cysteine + L-glycine + 8.3417e-09 prot_P43616 -> H2O + L-cysteinylglycine in the cytoplasm. L-cysteinylglycine dipeptidase (reversible) (No1), encoded by DUG1.
- H+ [cytoplasm] + L-glycine [cytoplasm] -> H+ [vacuole] + L-glycine [vacuole]. Glycine transport (vacuole), no gene assigned.
- H+ [cytoplasm] + L-glycine [cytoplasm] -> H+ [extracellular] + L-glycine [extracellular]. glycine transport (reversible), encoded by AGP1 or GAP1 or TAT2 or PUT4 or DIP5.
- H+ [extracellular] + L-glycine [extracellular] -> H+ [cytoplasm] + L-glycine [cytoplasm]. glycine transport, encoded by AGP1 or GAP1 or TAT2 or PUT4 or DIP5.
- L-glycine + NAD + Sulfur donor + 9.5785e-05 prot_P32318 -> 3 H2O + nicotinamide + ADP-5-ethyl-4-methylthiazole-2-carboxylate in the cytoplasm. Thiamine thiazole synthase (Thiazole biosynthetic enzyme) (No1), encoded by THI4.
- nicotinamide [cytoplasm] -> nicotinamide [nucleus]. nicotinamide diffusion, no gene assigned.
- nicotinamide [nucleus] -> nicotinamide [cytoplasm]. nicotinamide diffusion (reversible), no gene assigned.
- nicotinamide + S-adenosyl-L-methionine + 3.9683e-05 prot_Q05874 -> 1-methylnicotinamide + S-adenosyl-L-homocysteine in the cytoplasm. nicotinamide N-methyltransferase (No1), encoded by NNT1.
- S-adenosyl-L-homocysteine [cytoplasm] -> S-adenosyl-L-homocysteine [mitochondrion]. S-adenosyl-L-homocysteine transport, no gene assigned.
- S-adenosyl-L-homocysteine [mitochondrion] -> S-adenosyl-L-homocysteine [cytoplasm]. S-adenosyl-L-homocysteine transport (reversible), no gene assigned.
- S-adenosyl-L-homocysteine [cytoplasm] -> S-adenosyl-L-homocysteine [endoplasmic reticulum membrane]. S-adenosyl-L-homocysteine transport, cytoplasm-ER membrane, no gene assigned.
- S-adenosyl-L-homocysteine [endoplasmic reticulum membrane] -> S-adenosyl-L-homocysteine [cytoplasm]. S-adenosyl-L-homocysteine transport, cytoplasm-ER membrane (reversible), no gene assigned.
- H+ + S-adenosyl-L-homocysteine + [cytochrome c]-N6-methyl-L-lysine + 1.4686 prot_P38818 -> S-adenosyl-L-methionine + [cytochrome c]-L-lysine in the cytoplasm. Cytochrome c lysine N-methyltransferase 1 (EC 2.1.1.59) (reversible) (No1), encoded by CTM1.
- S-adenosyl-L-methionine [cytoplasm] -> S-adenosyl-L-methionine [mitochondrion]. S-adenosyl-L-methionine transport, encoded by PET8.
- S-adenosyl-L-methionine [mitochondrion] -> S-adenosyl-L-methionine [cytoplasm]. S-adenosyl-L-methionine transport (reversible), encoded by PET8.
- oxygen + S-adenosyl-L-methionine + zymosterol -> ergosta-5,7,22,24(28)-tetraen-3beta-ol + H+ + 2 H2O + S-adenosyl-L-homocysteine in the cytoplasm. cholestenol delta-isomerase, lumped reaction, no gene assigned.
- ergosta-5,7,22,24(28)-tetraen-3beta-ol [cytoplasm] -> ergosta-5,7,22,24(28)-tetraen-3beta-ol [endoplasmic reticulum]. ergosta-5,6,22,24,(28)-tetraen-3beta-ol transport, no gene assigned.
- ergosta-5,7,22,24(28)-tetraen-3beta-ol [endoplasmic reticulum] -> ergosta-5,7,22,24(28)-tetraen-3beta-ol [cytoplasm]. ergosta-5,6,22,24,(28)-tetraen-3beta-ol transport (reversible), no gene assigned.
- ergosta-5,7,22,24(28)-tetraen-3beta-ol [cytoplasm] -> ergosta-5,7,22,24(28)-tetraen-3beta-ol [extracellular]. ergosta-5,7,22,24(28)-tetraen-3beta-ol transport (reversible), no gene assigned.
- ergosta-5,7,22,24(28)-tetraen-3beta-ol [extracellular] -> ergosta-5,7,22,24(28)-tetraen-3beta-ol [cytoplasm]. ergosta-5,7,22,24(28)-tetraen-3beta-ol transport, no gene assigned.
- S-adenosyl-L-homocysteine + Protein C-terminal S-farnesyl-L-cysteine methyl ester + 0.0006132 prot_P32584 -> S-adenosyl-L-methionine + Protein C-terminal S-farnesyl-L-cysteine in the cytoplasm. S-Adenosyl-L-methionine:protein-C-terminal-S-farnesyl-L-cysteine O-methyltransferase (reversible) (No1), encoded by STE14.
- S-adenosyl-L-methionine [cytoplasm] -> S-adenosyl-L-methionine [endoplasmic reticulum membrane]. S-adenosyl-L-methionine transport, cytoplasm-ER membrane, no gene assigned.
- S-adenosyl-L-methionine [endoplasmic reticulum membrane] -> S-adenosyl-L-methionine [cytoplasm]. S-adenosyl-L-methionine transport, cytoplasm-ER membrane (reversible), no gene assigned.
- S-adenosyl-L-methionine [cytoplasm] -> S-adenosyl-L-methionine [nucleus]. S-adenosyl-L-methionine transport, no gene assigned.
- S-adenosyl-L-methionine [nucleus] -> S-adenosyl-L-methionine [cytoplasm]. S-adenosyl-L-methionine transport (reversible), no gene assigned.
- (2R,3S)-3-isopropylmalate + S-adenosyl-L-methionine + 3.9683e-05 prot_P32643 -> 3-hydroxy-2-isopropyl-4-methoxy-4-oxobutanoate + S-adenosyl-L-homocysteine in the cytoplasm. 3-isopropylmalate 3-methyltransferase (No1), encoded by TMT1.
- H+ + S-adenosyl-L-homocysteine + anserine + 0.0035613 prot_P53934 -> S-adenosyl-L-methionine + carnosine in the cytoplasm. S-adenosyl-L-methionine:carnosine N-methyltransferase (reversible) (No1), encoded by YNL092W.
- 2-(3-amino-3-carboxypropyl)-L-histidine + S-adenosyl-L-methionine + 3.9683e-05 prot_P32469 -> 2-[3-carboxy-3-(methylammonio)propyl]-L-histidine + H+ + S-adenosyl-L-homocysteine in the cytoplasm. diphthine synthase (No1), encoded by DPH5.
- L-histidine + S-adenosyl-L-methionine + 3.9683e-05 prot_P38074 -> H+ + N(pros)-methyl-L-histidine + S-adenosyl-L-homocysteine in the cytoplasm. hnRNP arginine N-methyltransferase (No1), encoded by HMT1.
- S-adenosyl-L-methionine + trans-aconitate + 3.9683e-05 prot_P32643 -> (2E)-3-(methoxycarbonyl)pent-2-enedioic acid + S-adenosyl-L-homocysteine in the cytoplasm. trans-aconitate 3-methyltransferase (No1), encoded by TMT1.
- S-adenosyl-L-methionine + [cytochrome c]-L-lysine + 1.4686 prot_P38818 -> H+ + S-adenosyl-L-homocysteine + [cytochrome c]-N6-methyl-L-lysine in the cytoplasm. Cytochrome c lysine N-methyltransferase 1 (EC 2.1.1.59) (No1), encoded by CTM1.
- S-adenosyl-L-methionine + Protein C-terminal S-farnesyl-L-cysteine + 0.00022222 prot_P32584 -> S-adenosyl-L-homocysteine + Protein C-terminal S-farnesyl-L-cysteine methyl ester in the cytoplasm. S-Adenosyl-L-methionine:protein-C-terminal-S-farnesyl-L-cysteine O-methyltransferase (No1), encoded by STE14.
- S-adenosyl-L-methionine + carnosine + 0.0035613 prot_P53934 -> H+ + S-adenosyl-L-homocysteine + anserine in the cytoplasm. S-adenosyl-L-methionine:carnosine N-methyltransferase (No1), encoded by YNL092W.
- S-adenosyl-L-methionine + L-lysine-[histone] -> pmet_r_4193 in the nucleus. S-Adenosyl-L-methionine:histone-L-lysine N6-methyltransferase (arm), encoded by SET1 or DOT1 or SET2.
- pmet_r_4193 [nucleus] + 0.0073099 prot_P38827 [cytoplasm] -> H+ [nucleus] + S-adenosyl-L-homocysteine [nucleus] + N6-methyl-L-lysine-[histone] [nucleus]. S-Adenosyl-L-methionine:histone-L-lysine N6-methyltransferase (No1), encoded by SET1.
- H+ + S-adenosyl-L-homocysteine + N6-methyl-L-lysine-[histone] -> pmet_r_4193_REV in the nucleus. S-Adenosyl-L-methionine:histone-L-lysine N6-methyltransferase (reversible) (arm), encoded by SET1 or DOT1 or SET2.
- 0.0073099 prot_P38827 [cytoplasm] + pmet_r_4193_REV [nucleus] -> S-adenosyl-L-methionine [nucleus] + L-lysine-[histone] [nucleus]. S-Adenosyl-L-methionine:histone-L-lysine N6-methyltransferase (reversible) (No1), encoded by SET1.
- 0.0073099 prot_Q04089 [cytoplasm] + pmet_r_4193_REV [nucleus] -> S-adenosyl-L-methionine [nucleus] + L-lysine-[histone] [nucleus]. S-Adenosyl-L-methionine:histone-L-lysine N6-methyltransferase (reversible) (No2), encoded by DOT1.
- 0.0073099 prot_P46995 [cytoplasm] + pmet_r_4193_REV [nucleus] -> S-adenosyl-L-methionine [nucleus] + L-lysine-[histone] [nucleus]. S-Adenosyl-L-methionine:histone-L-lysine N6-methyltransferase (reversible) (No3), encoded by SET2.
- pmet_r_4193 [nucleus] + 0.0073099 prot_Q04089 [cytoplasm] -> H+ [nucleus] + S-adenosyl-L-homocysteine [nucleus] + N6-methyl-L-lysine-[histone] [nucleus]. S-Adenosyl-L-methionine:histone-L-lysine N6-methyltransferase (No2), encoded by DOT1.
- pmet_r_4193 [nucleus] + 0.0073099 prot_P46995 [cytoplasm] -> H+ [nucleus] + S-adenosyl-L-homocysteine [nucleus] + N6-methyl-L-lysine-[histone] [nucleus]. S-Adenosyl-L-methionine:histone-L-lysine N6-methyltransferase (No3), encoded by SET2.
- 2 S-adenosyl-L-methionine [mitochondrion] + Protein N6-(octanoyl)lysine [mitochondrion] + 2 Sulfur donor [mitochondrion] + 2.0261e-06 prot_P32875 [cytoplasm] -> 2 L-methionine [mitochondrion] + Protein N6-(lipoyl)lysine [mitochondrion] + 2 5'-Deoxyadenosine [mitochondrion]. protein N6-(octanoyl)lysine:sulfur sulfurtransferase (No1), encoded by LIP5.
- L-methionine [mitochondrion] -> L-methionine [cytoplasm]. methionine transport, encoded by GNP1.
- 2 L-methionine [mitochondrion] + Protein N6-(lipoyl)lysine [mitochondrion] + 2 5'-Deoxyadenosine [mitochondrion] + 2.0261e-06 prot_P32875 [cytoplasm] -> 2 S-adenosyl-L-methionine [mitochondrion] + Protein N6-(octanoyl)lysine [mitochondrion] + 2 Sulfur donor [mitochondrion]. protein N6-(octanoyl)lysine:sulfur sulfurtransferase (reversible) (No1), encoded by LIP5.
- octanoyl-ACP [mitochondrion] + 2 S-adenosyl-L-methionine [mitochondrion] + 2 Sulfur donor [mitochondrion] + 2.0261e-06 prot_P32875 [cytoplasm] -> 2 L-methionine [mitochondrion] + Lipoyl-[acp] [mitochondrion] + 2 5'-Deoxyadenosine [mitochondrion]. octanoyl-[acp]:sulfur sulfurtransferase (No1), encoded by LIP5.
- 2 L-methionine [mitochondrion] + Lipoyl-[acp] [mitochondrion] + 2 5'-Deoxyadenosine [mitochondrion] + 2.0261e-06 prot_P32875 [cytoplasm] -> octanoyl-ACP [mitochondrion] + 2 S-adenosyl-L-methionine [mitochondrion] + 2 Sulfur donor [mitochondrion]. octanoyl-[acp]:sulfur sulfurtransferase (reversible) (No1), encoded by LIP5.
- octanoyl-ACP [mitochondrion] + Apoprotein [mitochondrion] + 0.0013889 prot_Q06005 [cytoplasm] -> ACP1 [mitochondrion] + Protein N6-(octanoyl)lysine [mitochondrion]. octanoyl-[acp]:protein N6-octanoyltransferase (No1), encoded by LIP2.
- ACP1 [mitochondrion] + Protein N6-(octanoyl)lysine [mitochondrion] + 0.0013889 prot_Q06005 [cytoplasm] -> octanoyl-ACP [mitochondrion] + Apoprotein [mitochondrion]. octanoyl-[acp]:protein N6-octanoyltransferase (reversible) (No1), encoded by LIP2.
- Apoprotein [mitochondrion] + Lipoyl-[acp] [mitochondrion] + 0.0013889 prot_Q06005 [cytoplasm] -> ACP1 [mitochondrion] + Protein N6-(lipoyl)lysine [mitochondrion]. lipoyl-[acp]:protein N6-lipoyltransferase (No1), encoded by LIP2.
- ACP1 [mitochondrion] + Protein N6-(lipoyl)lysine [mitochondrion] + 0.0013889 prot_Q06005 [cytoplasm] -> Apoprotein [mitochondrion] + Lipoyl-[acp] [mitochondrion]. lipoyl-[acp]:protein N6-lipoyltransferase (reversible) (No1), encoded by LIP2.
- 3 H2O + nicotinamide + ADP-5-ethyl-4-methylthiazole-2-carboxylate + 0.013889 prot_P32318 -> L-glycine + NAD + Sulfur donor in the cytoplasm. Thiamine thiazole synthase (Thiazole biosynthetic enzyme) (reversible) (No1), encoded by THI4.
- L-glycine + S-Substituted L-cysteine + 8.3417e-09 prot_P43616 -> H2O + R-S-Cysteinylglycine in the cytoplasm. Cys-Gly metallodipeptidase DUG1 (EC 3.4.13.-) (Deficient in utilization of glutathione protein 1) (GSH degradosomal complex subunit DUG1) (reversible) (No1), encoded by DUG1.
- H2O + R-S-Cysteinylglycine + 8.3417e-09 prot_P43616 -> L-glycine + S-Substituted L-cysteine in the cytoplasm. Cys-Gly metallodipeptidase DUG1 (EC 3.4.13.-) (Deficient in utilization of glutathione protein 1) (GSH degradosomal complex subunit DUG1) (No1), encoded by DUG1.
- L-glycine + tRNA(Ala) + 9.2593e-07 prot_Q07648 -> H2O + Glycyl-tRNA(Ala) in the cytoplasm. D-aminoacyl-tRNA deacylase (DTD) (EC 3.1.1.96) (D-tyrosyl-tRNA(Tyr) deacylase) (Gly-tRNA(Ala) deacylase) (EC 3.1.1.-) (reversible) (No1), encoded by DTD1.
- H2O + Glycyl-tRNA(Ala) + 9.2593e-07 prot_Q07648 -> L-glycine + tRNA(Ala) in the cytoplasm. D-aminoacyl-tRNA deacylase (DTD) (EC 3.1.1.96) (D-tyrosyl-tRNA(Tyr) deacylase) (Gly-tRNA(Ala) deacylase) (EC 3.1.1.-) (No1), encoded by DTD1.
- 2-oxoglutarate [mitochondrion] + L-cysteinylglycine [mitochondrion] + 1.7253e-06 prot_P47016 [cytoplasm] -> H2O [mitochondrion] + N-(4-oxoglutarate)-L-cysteinylglycine [mitochondrion]. Deaminated glutathione amidase (dGSH amidase) (EC 3.5.1.-) (Nitrilase homolog 1) (reversible) (No1), encoded by NIT2.
- H2O [mitochondrion] + N-(4-oxoglutarate)-L-cysteinylglycine [mitochondrion] + 1.7253e-06 prot_P47016 [cytoplasm] -> 2-oxoglutarate [mitochondrion] + L-cysteinylglycine [mitochondrion]. Deaminated glutathione amidase (dGSH amidase) (EC 3.5.1.-) (Nitrilase homolog 1) (No1), encoded by NIT2.
- H+ [cytoplasm] + L-alanine [cytoplasm] -> H+ [extracellular] + L-alanine [extracellular]. L-alanine transport (reversible), encoded by BAP2 or AGP1 or BAP3 or GAP1 or TAT2 or PUT4 or DIP5.
- H+ [extracellular] + L-alanine [extracellular] -> H+ [cytoplasm] + L-alanine [cytoplasm]. L-alanine transport, encoded by BAP2 or AGP1 or BAP3 or GAP1 or TAT2 or PUT4 or DIP5.
- pmet_r_4212 + 0.0021872 prot_P53824 -> H+ + 3 H2O + L-glutamate + phosphate + pyridoxal 5'-phosphate in the cytoplasm. D-ribulose 5-phosphate,D-glyceraldehyde 3-phosphate pyridoxal 5-phosphate-lyase (No2), encoded by SNZ2.
- H+ [vacuole] + L-glutamine [cytoplasm] -> H+ [cytoplasm] + L-glutamine [vacuole]. L-glutamine transport, encoded by AVT1.
- L-glutamine [cytoplasm] -> L-glutamine [nucleus]. L-glutamine transport, no gene assigned.
- L-glutamine [nucleus] -> L-glutamine [cytoplasm]. L-glutamine transport (reversible), no gene assigned.
- L-glutamine [cytoplasm] -> L-glutamine [mitochondrion]. L-glutamine transport, no gene assigned.
- L-glutamine [mitochondrion] -> L-glutamine [cytoplasm]. L-glutamine transport (reversible), no gene assigned.
- H+ [cytoplasm] + L-glutamine [cytoplasm] -> H+ [extracellular] + L-glutamine [extracellular]. L-glutamine transport (reversible), encoded by AGP1 or GNP1 or GAP1 or DIP5.
- H+ [extracellular] + L-glutamine [extracellular] -> H+ [cytoplasm] + L-glutamine [cytoplasm]. L-glutamine transport, encoded by AGP1 or GNP1 or GAP1 or DIP5.
- H2O + L-glutamine -> pmet_r_0475 in the cytoplasm. glutaminase (arm), encoded by SNO3 or SNO2.
- pmet_r_0475 + 4.4452e-08 prot_P43544 -> ammonium + L-glutamate in the cytoplasm. glutaminase (No1), encoded by SNO3.
- pmet_r_0475 + 4.4452e-08 prot_P53823 -> ammonium + L-glutamate in the cytoplasm. glutaminase (No2), encoded by SNO2.
- ATP [mitochondrion] + H2O [mitochondrion] + L-glutamyl-tRNA(Gln) [mitochondrion] + L-glutamine [mitochondrion] + 4.3403e-05 prot_P33893 [cytoplasm] -> ADP [mitochondrion] + 2 H+ [mitochondrion] + L-glutamate [mitochondrion] + phosphate [mitochondrion] + Gln-tRNA(Gln) [mitochondrion]. Glutamyl-tRNA(Gln) amidotransferase subunit B, mitochondrial (Glu-AdT subunit B) (EC 6.3.5.-) (Cytochrome c oxidase assembly factor PET112) (No1), encoded by PET112.
- 0.0021872 prot_P53824 + pmet_r_4212_REV -> D-ribulose 5-phosphate + glyceraldehyde 3-phosphate + L-glutamine in the cytoplasm. D-ribulose 5-phosphate,D-glyceraldehyde 3-phosphate pyridoxal 5-phosphate-lyase (reversible) (No2), encoded by SNZ2.
- 4.4452e-08 prot_P53823 + pmet_r_4211 -> H+ + 3 H2O + L-glutamate + phosphate + pyridoxal 5'-phosphate in the cytoplasm. D-ribose 5-phosphate,D-glyceraldehyde 3-phosphate pyridoxal 5-phosphate-lyase (glutamine-hydrolyzing) (No2), encoded by SNO2.
- 4.4452e-08 prot_P53823 + pmet_r_4211_REV -> glyceraldehyde 3-phosphate + L-glutamine + aldehydo-D-ribose 5-phosphate in the cytoplasm. D-ribose 5-phosphate,D-glyceraldehyde 3-phosphate pyridoxal 5-phosphate-lyase (glutamine-hydrolyzing) (reversible) (No2), encoded by SNO2.
- H+ + NADPH + pyridoxal + 2.3641e-06 prot_Q06494 -> NADP(+) + pyridoxine in the cytoplasm. Pyridoxine:NADP+ 4-oxidoreductase (reversible) (No1), encoded by YPR127W.
- NADP(+) + 2 1,4-benzosemiquinone + 6.6613e-05 prot_P38230 -> H+ + NADPH + 2 quinone in the cytoplasm. NADPH2:quinone oxidoreductase (reversible) (No1), encoded by ZTA1.
- H+ + NADPH + 2 quinone + 6.6613e-05 prot_P38230 -> NADP(+) + 2 1,4-benzosemiquinone in the cytoplasm. NADPH2:quinone oxidoreductase (No1), encoded by ZTA1.
- H+ + 2 iron(2+) + NADP(+) -> pmet_r_4275_REV in the cytoplasm. Fe(II):NADP+ oxidoreductase (reversible) (arm), encoded by FRE8 or FRE2 or FRE1 or FRE4 or FRE7 or FRE3 or FRE5.
- 3.3711e-05 prot_Q12209 [cytoplasm] + pmet_r_4275_REV [cytoplasm] -> NADPH [cytoplasm] + 2 iron(3+) [extracellular]. Fe(II):NADP+ oxidoreductase (reversible) (No1), encoded by FRE8.
- NADPH [cytoplasm] + 2 iron(3+) [extracellular] -> pmet_r_4275 [cytoplasm]. Fe(II):NADP+ oxidoreductase (arm), encoded by FRE8 or FRE2 or FRE1 or FRE4 or FRE7 or FRE3 or FRE5.
- pmet_r_4275 + 7.0862e-05 prot_Q12209 -> H+ + 2 iron(2+) + NADP(+) in the cytoplasm. Fe(II):NADP+ oxidoreductase (No1), encoded by FRE8.
- iron(2+) [cytoplasm] -> iron(2+) [mitochondrion]. iron (II) transport, encoded by MRS3 or MRS4.
- 4 H+ [mitochondrion] + 4 iron(2+) [mitochondrion] + oxygen [mitochondrion] + 0.00012626 prot_Q07540 [cytoplasm] -> 2 H2O [mitochondrion] + 4 iron(3+) [mitochondrion]. Fe(II):oxygen oxidoreductase; Fe2+:oxygen oxidoreductase (No1), encoded by YFH1.
- 2 H2O [mitochondrion] + 4 iron(3+) [mitochondrion] + 0.00012626 prot_Q07540 [cytoplasm] -> 4 H+ [mitochondrion] + 4 iron(2+) [mitochondrion] + oxygen [mitochondrion]. Fe(II):oxygen oxidoreductase; Fe2+:oxygen oxidoreductase (reversible) (No1), encoded by YFH1.
- H+ [cytoplasm] + 2 iron(2+) [cytoplasm] + NADP(+) [cytoplasm] + 0.00013889 prot_Q12473 [cytoplasm] -> NADPH [cytoplasm] + 2 iron(3+) [vacuole]. Fe(II):NADP+ oxidoreductase (reversible) (No1), encoded by FRE6.
- NADPH [cytoplasm] + 2 iron(3+) [vacuole] + 0.00013889 prot_Q12473 [cytoplasm] -> H+ [cytoplasm] + 2 iron(2+) [cytoplasm] + NADP(+) [cytoplasm]. Fe(II):NADP+ oxidoreductase (No1), encoded by FRE6.
- pmet_r_4275 + 0.00013889 prot_P36033 -> H+ + 2 iron(2+) + NADP(+) in the cytoplasm. Fe(II):NADP+ oxidoreductase (No2), encoded by FRE2.
- pmet_r_4275 + 0.00013889 prot_P32791 -> H+ + 2 iron(2+) + NADP(+) in the cytoplasm. Fe(II):NADP+ oxidoreductase (No3), encoded by FRE1.
- pmet_r_4275 + 0.00013889 prot_P53746 -> H+ + 2 iron(2+) + NADP(+) in the cytoplasm. Fe(II):NADP+ oxidoreductase (No4), encoded by FRE4.
- pmet_r_4275 + 0.00013889 prot_Q12333 -> H+ + 2 iron(2+) + NADP(+) in the cytoplasm. Fe(II):NADP+ oxidoreductase (No5), encoded by FRE7.
- pmet_r_4275 + 0.00013889 prot_Q08905 -> H+ + 2 iron(2+) + NADP(+) in the cytoplasm. Fe(II):NADP+ oxidoreductase (No6), encoded by FRE3.
- pmet_r_4275 + 0.00013889 prot_Q08908 -> H+ + 2 iron(2+) + NADP(+) in the cytoplasm. Fe(II):NADP+ oxidoreductase (No7), encoded by FRE5.
- 0.00013889 prot_P36033 [cytoplasm] + pmet_r_4275_REV [cytoplasm] -> NADPH [cytoplasm] + 2 iron(3+) [extracellular]. Fe(II):NADP+ oxidoreductase (reversible) (No2), encoded by FRE2.
- 0.00013889 prot_P32791 [cytoplasm] + pmet_r_4275_REV [cytoplasm] -> NADPH [cytoplasm] + 2 iron(3+) [extracellular]. Fe(II):NADP+ oxidoreductase (reversible) (No3), encoded by FRE1.
- 0.00013889 prot_P53746 [cytoplasm] + pmet_r_4275_REV [cytoplasm] -> NADPH [cytoplasm] + 2 iron(3+) [extracellular]. Fe(II):NADP+ oxidoreductase (reversible) (No4), encoded by FRE4.
- 0.00013889 prot_Q12333 [cytoplasm] + pmet_r_4275_REV [cytoplasm] -> NADPH [cytoplasm] + 2 iron(3+) [extracellular]. Fe(II):NADP+ oxidoreductase (reversible) (No5), encoded by FRE7.
- 0.00013889 prot_Q08905 [cytoplasm] + pmet_r_4275_REV [cytoplasm] -> NADPH [cytoplasm] + 2 iron(3+) [extracellular]. Fe(II):NADP+ oxidoreductase (reversible) (No6), encoded by FRE3.
- 0.00013889 prot_Q08908 [cytoplasm] + pmet_r_4275_REV [cytoplasm] -> NADPH [cytoplasm] + 2 iron(3+) [extracellular]. Fe(II):NADP+ oxidoreductase (reversible) (No7), encoded by FRE5.
- H+ [cytoplasm] + pyridoxine [cytoplasm] -> H+ [extracellular] + pyridoxine [extracellular]. pyridoxine symport (reversible), encoded by TPN1.
- H+ [extracellular] + pyridoxine [extracellular] -> H+ [cytoplasm] + pyridoxine [cytoplasm]. pyridoxine symport, encoded by TPN1.
- xylitol [cytoplasm] -> xylitol [extracellular]. xylitol transport (reversible), encoded by HXT15 or FPS1.
- xylitol [extracellular] -> xylitol [cytoplasm]. xylitol transport, encoded by HXT15 or FPS1.
- glycolaldehyde [cytoplasm] -> glycolaldehyde [mitochondrion]. glycoaldehyde transport, no gene assigned.
- glycolaldehyde [mitochondrion] -> glycolaldehyde [cytoplasm]. glycoaldehyde transport (reversible), no gene assigned.
- glycolaldehyde [cytoplasm] -> glycolaldehyde [extracellular]. glycoaldehyde transport (reversible), no gene assigned.
- glycolaldehyde [extracellular] -> glycolaldehyde [cytoplasm]. glycoaldehyde transport, no gene assigned.
- sulphite [cytoplasm] -> sulphite [extracellular]. sulfite transport, encoded by SSU1.
- sulphite [cytoplasm] -> sulphite [mitochondrion]. sulphite transport, no gene assigned.
- sulphite [mitochondrion] -> sulphite [cytoplasm]. sulphite transport (reversible), no gene assigned.
- H+ + sulphite + thiocyanate -> pmet_r_4326_REV in the mitochondrion. thiosulfate:cyanide sulfurtranserase (reversible) (arm), encoded by TUM1 or RDL1 or RDL2.
- 5.144e-06 prot_Q08686 [cytoplasm] + pmet_r_4326_REV [mitochondrion] -> hydrogen cyanide [mitochondrion] + thiosulfate [mitochondrion]. thiosulfate:cyanide sulfurtranserase (reversible) (No1), encoded by TUM1.
- hydrogen cyanide + thiosulfate -> pmet_r_4326 in the mitochondrion. thiosulfate:cyanide sulfurtranserase (arm), encoded by TUM1 or RDL1 or RDL2.
- pmet_r_4326 [mitochondrion] + 2.5961e-05 prot_Q08686 [cytoplasm] -> H+ [mitochondrion] + sulphite [mitochondrion] + thiocyanate [mitochondrion]. thiosulfate:cyanide sulfurtranserase (No1), encoded by TUM1.
- pmet_r_4326 [mitochondrion] + 2.4582e-05 prot_Q12305 [cytoplasm] -> H+ [mitochondrion] + sulphite [mitochondrion] + thiocyanate [mitochondrion]. thiosulfate:cyanide sulfurtranserase (No2), encoded by RDL1.
- pmet_r_4326 [mitochondrion] + 2.5961e-05 prot_Q08742 [cytoplasm] -> H+ [mitochondrion] + sulphite [mitochondrion] + thiocyanate [mitochondrion]. thiosulfate:cyanide sulfurtranserase (No3), encoded by RDL2.
- thiosulfate [mitochondrion] -> thiosulfate [cytoplasm]. thiosulfate transport (reversible), no gene assigned.
- thiosulfate [cytoplasm] -> thiosulfate [mitochondrion]. thiosulfate transport, no gene assigned.
- 2 ferrocytochrome c [mitochondrion] + 2 thiosulfate [cytoplasm] -> 2 ferricytochrome c [mitochondrion] + tetrathionate [cytoplasm]. thiosulfate:ferricytochrome-c oxidoreductase (reversible) (EC 1.8.2.2), no gene assigned.
- 2 ferricytochrome c [mitochondrion] + tetrathionate [cytoplasm] -> 2 ferrocytochrome c [mitochondrion] + 2 thiosulfate [cytoplasm]. thiosulfate:ferricytochrome-c oxidoreductase (EC 1.8.2.2), no gene assigned.
- thiosulfate [cytoplasm] -> thiosulfate [extracellular]. thiosulfate transport (reversible), no gene assigned.
- thiosulfate [extracellular] -> thiosulfate [cytoplasm]. thiosulfate transport, no gene assigned.
- tetrathionate [cytoplasm] -> tetrathionate [extracellular]. etrathionate transport via diffusion (reversible), no gene assigned.
- tetrathionate [extracellular] -> tetrathionate [cytoplasm]. etrathionate transport via diffusion, no gene assigned.
- 2.0261e-06 prot_Q12305 [cytoplasm] + pmet_r_4326_REV [mitochondrion] -> hydrogen cyanide [mitochondrion] + thiosulfate [mitochondrion]. thiosulfate:cyanide sulfurtranserase (reversible) (No2), encoded by RDL1.
- 5.144e-06 prot_Q08742 [cytoplasm] + pmet_r_4326_REV [mitochondrion] -> hydrogen cyanide [mitochondrion] + thiosulfate [mitochondrion]. thiosulfate:cyanide sulfurtranserase (reversible) (No3), encoded by RDL2.
- FAD [mitochondrion] + succinate [mitochondrion] + 1.8038e-05 prot_P32614 [cytoplasm] -> FADH2 [mitochondrion] + fumarate [mitochondrion]. fumarate reductase (reversible) (No1), encoded by FRD1.
- FADH2 [mitochondrion] + fumarate [mitochondrion] + 1.8038e-05 prot_P32614 [cytoplasm] -> FAD [mitochondrion] + succinate [mitochondrion]. fumarate reductase (No1), encoded by FRD1.
- fumarate [mitochondrion] + H+ [mitochondrion] + NADH [mitochondrion] + 4.2215e-07 prot_P21375 [cytoplasm] -> NAD [mitochondrion] + succinate [mitochondrion]. succinate:NAD+ oxidoreductase (reversible) (No1), encoded by OSM1.
- pmet_r_0026 + 2.584e-07 prot_P47176 -> 2-oxoglutarate + L-methionine in the cytoplasm. 2-keto-4-methylthiobutyrate transamination (No2), encoded by BAT2.
- 2.3148e-07 prot_P53090 + pmet_r_0026 -> 2-oxoglutarate + L-methionine in the cytoplasm. 2-keto-4-methylthiobutyrate transamination (No3), encoded by ARO8.
- pmet_r_0026 + 1.8038e-07 prot_P38840 -> 2-oxoglutarate + L-methionine in the cytoplasm. 2-keto-4-methylthiobutyrate transamination (No4), encoded by ARO9.
- CoA + NAD + 3-oxopropanoate -> acetyl-CoA + CO2 + NADH in the cytoplasm. 3-Oxopropanoate:NAD+ oxidoreductase (decarboxylating, CoA-acetylating) (EC 1.2.1.-, 1.2.1.18, 1.2.1.27), no gene assigned.
- acetyl-CoA + spermine + 0.00017361 prot_Q12447 -> CoA + H+ + N(1)-acetylspermine in the cytoplasm. diamine transaminase (No1), encoded by PAA1.
- acetyl-CoA + [protein]-L-lysine + 0.00017361 prot_P39979 -> CoA + H+ + [protein]-N(6)-acetyl-L-lysine in the cytoplasm. D-amino-acid N-acetyltransferase HPA3 (DNT) (EC 2.3.1.36) (EC 2.3.1.48) (Histone and other protein acetyltransferase 3) (No1), encoded by HPA3.
- CoA + H+ + [protein]-N(6)-acetyl-L-lysine + 0.00017361 prot_P39979 -> acetyl-CoA + [protein]-L-lysine in the cytoplasm. D-amino-acid N-acetyltransferase HPA3 (DNT) (EC 2.3.1.36) (EC 2.3.1.48) (Histone and other protein acetyltransferase 3) (reversible) (No1), encoded by HPA3.
- H+ + 3-oxopropanoate -> acetaldehyde + CO2 in the cytoplasm. 3-oxopropanoate carboxy-lyase (EC 4.1.1.-, 4.2.1.155), no gene assigned.
- H+ + oxaloacetate + 3.7037e-08 prot_P40011 -> CO2 + pyruvate in the cytoplasm. oxaloacetate carboxy-lyase (pyruvate-forming) (No1), encoded by YER010C.
- ammonium + oxaloacetate + 1.1871e-05 prot_P36007 -> Threo-3-hydroxy-L-aspartate in the cytoplasm. threo-3-hydroxy-L-aspartate ammonia-lyase (reversible) (No1), encoded by SRY1.
- Threo-3-hydroxy-L-aspartate + 1.1871e-05 prot_P36007 -> ammonium + oxaloacetate in the cytoplasm. threo-3-hydroxy-L-aspartate ammonia-lyase (No1), encoded by SRY1.
- H+ [cytoplasm] + 3-oxalomalate(3-) [cytoplasm] -> H+ [extracellular] + 3-oxalomalate(3-) [extracellular]. 3-Oxalomalate transport via proton symport (reversible), no gene assigned.
- H+ [extracellular] + 3-oxalomalate(3-) [extracellular] -> H+ [cytoplasm] + 3-oxalomalate(3-) [cytoplasm]. 3-Oxalomalate transport via proton symport, no gene assigned.
- citrate [mitochondrion] + 5.2411e-05 prot_P39533 [cytoplasm] -> isocitrate [mitochondrion]. citrate hydroxymutase (No1), encoded by ACO2.
- isocitrate [mitochondrion] + 0.00025253 prot_P39533 [cytoplasm] -> citrate [mitochondrion]. citrate hydroxymutase (reversible) (No1), encoded by ACO2.
- citrate [cytoplasm] -> citrate [extracellular]. citrate transport (reversible), no gene assigned.
- citrate [extracellular] -> citrate [cytoplasm]. citrate transport, no gene assigned.
- H+ [cytoplasm] + phosphoenolpyruvate [cytoplasm] -> H+ [extracellular] + phosphoenolpyruvate [extracellular]. Phosphoenolpyruvate transport in via proton symport (reversible), no gene assigned.